One subsystem of Gut microbiome atlas model msp_0014, a genome-scale metabolic model of Eisenbergiella tayi (metagenomic species pangenome msp_0014): 12 reactions.
The model file names no subsystems; reactions are grouped by the subsystem or pathway that their identifiers have in BiGG, VMH, KEGG or MetaCyc, so a group may be only a fragment of its pathway.

reaction | equation | compartment | EC | gene rule | PMID
GTP 7,8-8,9-dihydrolase | H2O + GTP → Formamidopyrimidine nucleoside triphosphate | cytosol | 3.5.4.16 | - | -
Formamidopyrimidine nucleoside triphosphate 7,8-8,9-dihydrolase | H2O + Formamidopyrimidine nucleoside triphosphate ⇌ Formate + H+ + 2,5-Diaminopyrimidine nucleoside triphosphate | cytosol | 3.5.4.16 | - | -
GTP 7,8-8,9-dihydrolase | 2,5-Diaminopyrimidine nucleoside triphosphate ⇌ 2,5-Diamino-6-(5'-triphosphoryl-3',4'-trihydroxy-2'-oxopentyl)- amino-4-oxopyrimidine | cytosol | 3.5.4.16, 6.-.-.- | - | -
2-Amino-4-hydroxy-6-(erythro-1,2,3-trihydroxypropyl) | 2,5-Diamino-6-(5'-triphosphoryl-3',4'-trihydroxy-2'-oxopentyl)- amino-4-oxopyrimidine → H2O + 7,8-Dihydroneopterin 3'-triphosphate | cytosol | 3.5.4.16 | - | -
2-Amino-4-hydroxy-6-(erythro-1,2,3-trihydroxypropyl) | 3 H2O + 7,8-Dihydroneopterin 3'-triphosphate → 3 Phosphate + 3 H+ + Dihydroneopterin | cytosol | 3.1.3.1 | - | -
2-Amino-4-hydroxy-6-(D-erythro-1,2,3-trihydroxypropyl)-7,8- | Dihydroneopterin ⇌ Glycolaldehyde + 6-hydroxymethyl dihydropterin | cytosol | 4.1.2.25 | - | -
2-Amino-4-hydroxy-6-hydroxymethyl-7,8-dihydropteridine:4- | ABEE + 6-hydroxymethyl dihydropterin → H2O + Dihydropteroate | cytosol | 2.5.1.15 | - | -
7,8-dihydropteroate:L-glutamate ligase (ADP-forming) | ATP + L-Glutamate + Dihydropteroate → ADP + Phosphate + H+ + Dihydrofolate | cytosol | 6.3.2.12, 6.3.2.17 | - | -
ATP:2-amino-4-hydroxy-6-hydroxymethyl-7,8-dihydropteridine | ATP + 6-hydroxymethyl dihydropterin → AMP + 2-Amino-4-hydroxy-6-hydroxymethyl-7-8-dihydropteridinediphosphate | cytosol | 2.7.6.3 | - | -
2-Amino-4-hydroxy-6-hydroxymethyl-7,8-dihydropteridine- | ABEE + 2-Amino-4-hydroxy-6-hydroxymethyl-7-8-dihydropteridinediphosphate → PPi + Dihydropteroate | cytosol | 2.5.1.15 | - | -
chorismate:L-glutamine aminotransferase | L-Glutamine + Chorismate → L-Glutamate + ADC | cytosol | 2.6.1.85 | - | -
Tetrahydrofolate:L-glutamate gamma-ligase (ADP-forming) | ATP + L-Glutamate + Tetrahydrofolate → ADP + Phosphate + H+ + THF-L-glutamate | cytosol | 6.3.2.17 | - | -

Subsystem: Folate biosynthesis